One subsystem of Methylococcus_capsulatus_Bath-GEM_v1.0 (xinlia/BuildGEM), a genome-scale metabolic model of Methylococcus capsulatus str. Bath: 4 reactions and 9 genes.
The model file names no subsystems; reactions are grouped by the subsystem or pathway that their identifiers have in BiGG, VMH, KEGG or MetaCyc, so a group may be only a fragment of its pathway.

1. Acetyl-CoA carboxylase, EC 6.4.1.2
   acetyl-CoA(4-) + ATP + bicarbonate -> ADP + H(+) + malonyl-CoA(5-) + phosphate  (cytosol)
   Genes: accB or accC or MCA_RS08870 or accD

2. Malonyl-CoA-ACP transacylase, EC 2.3.1.-, 2.3.1.0, 2.3.1.39
   holo-[acyl-carrier protein] + malonyl-CoA(5-) <-> CoA + carboxyacetyl-[acyl-carrier protein]  (cytosol)
   Genes: fabD

3. Beta-ketoacyl-ACP synthase, EC 2.3.1.-, 2.3.1.179, 2.3.1.180
   acetyl-[acyl-carrier protein] + H(+) + carboxyacetyl-[acyl-carrier protein] <-> holo-[acyl-carrier protein] + acetoacetyl-[acyl-carrier protein] + CO(2)  (cytosol)
   Genes: MCA_RS09800 or MCA_RS04540 or fabB or fabF

4. Acetyl-CoA ACP transacylase, EC 2.3.1.-, 2.3.1.179, 2.3.1.180
   holo-[acyl-carrier protein] + acetyl-CoA(4-) <-> acetyl-[acyl-carrier protein] + CoA  (cytosol)
   Genes: MCA_RS09800

Subsystem: Membrane Lipid Metabolism